Cardiolipin Biosynthesis CL(18:0/18:0/18:1(9Z)/20:4(8Z,11Z,14Z,17Z)) (SMP0099061, PW100084)

Organism: Drosophila melanogaster
Category: Metabolic

Summary:
Cardiolipin (CL) is an important component of the inner mitochondrial membrane where it constitutes about 20% of the total lipid composition. It is essential for the optimal function of numerous enzymes that are involved in mitochondrial energy metabolism (Wikipedia). Cardiolipin biosynthesis occurs mainly in the mitochondria, but there also exists an alternative synthesis route for CDP-diacylglycerol that takes place in the endoplasmic reticulum. This second route may supplement this pathway. All membrane-localized enzymes are coloured dark green in the image. First, dihydroxyacetone phosphate (or glycerone phosphate) from glycolysis is used by the cytosolic enzyme glycerol-3-phosphate dehydrogenase [NAD(+)] to synthesize sn-glycerol 3-phosphate. Second, the mitochondrial outer membrane enzyme glycerol-3-phosphate acyltransferase esterifies an acyl-group to the sn-1 position of sn-glycerol 3-phosphate to form 1-acyl-sn-glycerol 3-phosphate (lysophosphatidic acid or LPA). Third, the enzyme 1-acyl-sn-glycerol-3-phosphate acyltransferase converts LPA into phosphatidic acid (PA or 1,2-diacyl-sn-glycerol 3-phosphate) by esterifying an acyl-group to the sn-2 position of the glycerol backbone. PA is then transferred to the inner mitochondrial membrane to continue cardiolipin synthesis. Fourth, magnesium-dependent phosphatidate cytidylyltransferase catalyzes the conversion of PA into CDP-diacylglycerol. Fifth, CDP-diacylglycerol--glycerol-3-phosphate 3-phosphatidyltransferase synthesizes phosphatidylglycerophosphate (PGP). Sixth, phosphatidylglycerophosphatase and protein-tyrosine phosphatase dephosphorylates PGP to form phosphatidylglycerol (PG). Last, cardiolipin synthase catalyzes the synthesis of cardiolipin by transferring a phosphatidyl group from a second CDP-diacylglycerol to PG. It requires a divalent metal cation cofactor.

Reactions:
1. NADH + Dihydroxyacetone phosphate + Hydrogen Ion => NAD + Glycerol 3-phosphate; enzyme: Glycerol-3-phosphate dehydrogenase [NAD(+)], cytoplasmic (Gpdh)
2. Stearoyl-CoA + Glycerol 3-phosphate => Coenzyme A + LPA(18:0/0:0); enzyme: BcDNA.GH07066 (mino)
3. Stearoyl-CoA + LPA(18:0/0:0) => Coenzyme A + PA(18:0/18:0); enzyme: 1-acyl-sn-glycerol-3-phosphate acyltransferase (Agpat1)
4. Transport: PA(18:0/18:0) [Mitochondrial Outer Membrane] => PA(18:0/18:0) [Mitochondrial Inner Membrane]
5. Cytidine triphosphate + PA(18:0/18:0) => Pyrophosphate + CDP-DG(18:0/18:0); enzyme: Phosphatidate cytidylyltransferase (CdsA-RA); EC 2.7.7.41
6. CDP-DG(18:0/18:0) + Glycerol 3-phosphate => Cytidine monophosphate + PGP(18:0/18:0); enzyme: CDP-diacylglycerol--glycerol-3-phosphate 3-phosphatidyltransferase (PL D); EC 2.7.8.5
7. Water + PGP(18:0/18:0) => PG(18:0/18:0) + Phosphate; enzyme: Phosphatidylglycerophosphatase and protein-tyrosine phosphatase 1 (PTPMT1)
8. PG(18:0/18:0) + CDP-DG(18:1(9Z)/20:4(8Z,11Z,14Z,17Z)) => Cytidine monophosphate + CL(18:0/18:0/18:1(9Z)/20:4(8Z,11Z,14Z,17Z)); enzyme: Probable cardiolipin synthase (CMP-forming) (CLS)

Linked pathways:
Glycolysis via Dihydroxyacetone phosphate

Proteins:
Phosphatidate cytidylyltransferase (CdsA-RA, B6IDT4); BcDNA.GH07066 (mino, Q9Y137); 1-acyl-sn-glycerol-3-phosphate acyltransferase (Agpat1, Q9VYJ4); Glycerol-3-phosphate dehydrogenase [NAD(+)], cytoplasmic (Gpdh, Q9VML0); CDP-diacylglycerol--glycerol-3-phosphate 3-phosphatidyltransferase (PL D, Q9VE36); Phosphatidylglycerophosphatase and protein-tyrosine phosphatase 1 (PTPMT1, Q9VCI6); Probable cardiolipin synthase (CMP-forming) (CLS, Q9VBN4)

Metabolites:
CDP-DG(18:0/18:0); CDP-DG(18:1(9Z)/20:4(8Z,11Z,14Z,17Z)); CL(18:0/18:0/18:1(9Z)/20:4(8Z,11Z,14Z,17Z)); Coenzyme A; Cytidine monophosphate; Cytidine triphosphate; Dihydroxyacetone phosphate; Glycerol 3-phosphate; Hydrogen Ion; LPA(18:0/0:0); NAD; NADH; PA(18:0/18:0); PG(18:0/18:0); PGP(18:0/18:0); Phosphate; Pyrophosphate; Stearoyl-CoA; Water